One subsystem of AGORA2 Klebsiella pneumoniae UHKPC32, a genome-scale metabolic model of Klebsiella pneumoniae UHKPC32, version 2.01: 68 reactions and 61 genes.
Reactions are grouped by the subsystem they have in other AGORA2 strains.

1. Atrazine: acetone transferase
   2 Atrazine + O2 <-> 2 Acetone + 2 Deisopropylatrazine  (cytoplasm)
   Genes: WP_004151219.1

2. Deethylatrazine monooxygenase
   2 Deethylatrazine + O2 <-> 2 Acetone + 2 Deisopropyldeethylatrazine  (cytoplasm)
   Genes: WP_004151219.1

3. Deisopropylatrazine monooxygenase
   2 Deisopropylatrazine + O2 <-> 2 Acetaldehyde + 2 Deisopropyldeethylatrazine  (cytoplasm)
   Genes: WP_004151219.1

4. Atrazine: Deethylatrazine methyltransferase
   2 Atrazine + O2 <-> 2 Acetaldehyde + 2 Deethylatrazine  (cytoplasm)
   Genes: WP_004151219.1

5. fluoroacetaldehyde:L-threonine aldehydetransferase
   Fluoroacetaldehyde + L-threonine <-> 4-Fluoro-L-threonine + Acetaldehyde  (cytoplasm)
   Genes: WP_004149616.1

6. alcophosphamide:NAD+ oxidoreductase
   Aldophosphamide + H+ + NADH <-> Alcophosphamide + NAD+  (cytoplasm)
   Genes: HK48_RS14290 or HK48_RS17455 or HK48_RS23590 or WP_002904422.1 or WP_004151164.1 or HK48_RS17320 or WP_020314595.1 or WP_004151427.1 or HK48_RS0128105 or WP_002901258.1 or HK48_RS14560 or WP_004151585.1 or WP_002901714.1 or WP_002886990.1 or HK48_RS13370

7. 2-carboxybenzaldehyde dehydrogenase
   H2O + NAD+ + o-Formylbenzoic acid <-> 2 H+ + NADH + Phthalate  (cytoplasm)
   Genes: WP_002913227.1 or WP_002920570.1 or WP_002905425.1 or HK48_RS02665 or HK48_RS24315

8. 2-Hydroxy-6-oxo-6-(2-carboxyphenyl)-hexa-2,4-dienoate hydrolase
   2-Hydroxy-6-oxo-6-(2-carboxyphenyl)-hexa-2,4-dienoate + H2O <-> H+ + 2-Oxopent-4-enoate + Phthalate  (cytoplasm)
   Genes: HK48_RS16385

9. 2-Hydroxy-6-oxo-(2-aminophenyl)-hexa-2,4-dienoate benzoylhydrolase
   2-Hydroxy-6-oxo-(2-aminophenyl)-hexa-2,4-dienoate + H2O <-> anthranilate + H+ + 2-Oxopent-4-enoate  (cytoplasm)
   Genes: HK48_RS16385

10. 2-Hydroxy-6-oxo-octa-2,4-dienoate acylhydrolase
   2-Hydroxy-6-oxo-octa-2,4-dienoate + H2O <-> H+ + 2-Oxopent-4-enoate + Propionate  (cytoplasm)
   Genes: HK48_RS16385

11. Cyclohexylamine:oxygen oxidoreductase (deaminating)
   Cyclohexylamine + H2O + O2 -> Cyclohexanone + Hydrogen peroxide + Ammonium  (cytoplasm)
   Genes: WP_004152217.1 or HK48_RS21965 or WP_002914076.1

12. (1-Hydroxycyclohexan-1-yl)acetyl-CoA cyclohexanone-lyase
   (1-Hydroxycyclohexan-1-yl)acetyl-CoA <-> Acetyl-CoA + Cyclohexanone + H+  (cytoplasm)
   Genes: WP_004151836.1 or HK48_RS05900

13. Cyclohexane Reductase (NADH)
   Cyclohexane + H+ + NADH + O2 -> Cyclohexanol + H2O + NAD+  (cytoplasm)
   Genes: WP_004151219.1

14. Chlorobenzene Reductase
   H+ + Monochlorobenzene + NADH + O2 -> 3-Chloro-cis-1,2-dihydroxycyclohexa-3,5-diene + NAD+  (cytoplasm)
   Genes: HK48_RS08415

15. cis-3-Chloro-2-propene-1-ol:NAD+ oxidoreductase
   cis-3-Chloro-2-propene-1-ol + NAD+ <-> cis-3-Chloroallyl aldehyde + H+ + NADH  (cytoplasm)
   Genes: WP_002904422.1 or HK48_RS14290 or HK48_RS23590 or HK48_RS17455 or WP_020314595.1 or HK48_RS17320 or WP_004151427.1 or WP_004151164.1 or WP_002901258.1 or HK48_RS0128105 or WP_002901714.1 or WP_002886990.1 or HK48_RS13370 or WP_004151585.1 or HK48_RS14560

16. Cephalosporin-C acetylhdrolase
   Cephalosporin C + H2O <-> Acetate + Deacetylcephalosporin C + H+  (cytoplasm)
   Genes: WP_002883417.1

17. 9H-carbazole,NADH:oxygen oxidoreductase (2,3-hydroxylating)
   Carbazole + H+ + NADH + O2 -> 2-Aminobiphenyl-2,3-diol + NAD+  (cytoplasm)
   Genes: HK48_RS08415

18. Dibenzo-p-dioxin Reductase
   Dibenzo-p-dioxin + NADH + O2 -> NAD+ + 2,2,3-Trihydroxydiphenylether  (cytoplasm)
   Genes: HK48_RS08415

19. Malonyl-CoA:3,4-dichloroaniline N-malonyltransferase
   3,4-Dichloroaniline + Malonyl-CoA <-> N-(3,4-Dichlorophenyl)-malonamate + CoA  (cytoplasm)
   Genes: HK48_RS17610 or WP_002906551.1

20. 1,4-Dichlorobenzene Reductase
   1,4-Dichlorobenzene + H+ + NADH + O2 -> 3,6-Dichloro-cis-1,2-dihydroxycyclohexa-3,5-diene + NAD+  (cytoplasm)
   Genes: HK48_RS08415

21. Dichloromethane chloride-lyase (chloride-hydrolysing)
   Dichloromethane + H2O <-> 2 Hydrochloric Acid + formaldehyde  (cytoplasm)
   Genes: HK48_RS03770 or HK48_RS18260 or WP_002883383.1

22. formaldehyde:NAD+ oxidoreductase (mycothiol-formylating)
   formaldehyde + Mycothiol + NAD+ <-> H+ + NADH + S-Formylmycothiol  (cytoplasm)
   Genes: HK48_RS24315 or HK48_RS02665 or WP_002905425.1 or WP_002920570.1 or WP_002913227.1

23. 5,6-dihydro-5-fluorouracil amidohydrolase
   5,6-Dihydro-5-fluorouracil + H2O <-> alpha-Fluoro-beta-ureidopropionic acid + H+  (cytoplasm)
   Genes: HK48_RS01025 or HK48_RS03230 or HK48_RS04775

24. Dibenzofuran Reductase
   Dibenzofuran + H+ + NADH + O2 -> NAD+ + 2,2,3-Trihydroxybiphenyl  (cytoplasm)
   Genes: HK48_RS08415

25. 5-deoxy-5-fluorocytidine aminohydrolase
   5-Deoxy-5-fluorocytidine + H2O + H+ <-> 5-Deoxy-5-fluorouridine + Ammonium  (cytoplasm)
   Genes: HK48_RS04305

26. 2,5-Dioxopiperazine amidohydrolase
   2,5-Dioxopiperazine + H2O <-> Glycylglycine  (cytoplasm)
   Genes: WP_002904788.1

27. Ethylbenzene Reductase
   Ethylbenzene + H+ + NADH + O2 -> cis-1,2-Dihydro-3-ethylcatechol + NAD+  (cytoplasm)
   Genes: HK48_RS08415

28. Fluorobenzene Reductase: NADPH
   Fluorobenzene + H+ + NADH + O2 -> 1-Fluorocyclohexadiene-cis,cis-1,2-diol + NAD+  (cytoplasm)
   Genes: HK48_RS08415

29. Fluorobenzene Reductase: NADH
   Fluorobenzene + H+ + NADH + O2 -> 4-Fluorocyclohexadiene-cis,cis-1,2-diol + NAD+  (cytoplasm)
   Genes: HK48_RS08415

30. 4-formylbenzenesulfonate:NAD+ oxidoreductase
   4-Sulfobenzaldehyde + H2O + NAD+ <-> 4-Sulfobenzoate + 2 H+ + NADH  (cytoplasm)
   Genes: WP_004151217.1

31. ATP:5-fluorodeoxyuridine 5-phosphotransferase
   5-Fluorodeoxyuridine + ATP <-> 5-Fluorodeoxyuridine monophosphate + ADP  (cytoplasm)
   Genes: WP_002915158.1

32. fluorene,NADH:oxygen oxidoreductase
   Diphenylenemethane + H+ + NADH + O2 -> Diphenylene carbinol + H2O + NAD+  (cytoplasm)
   Genes: HK48_RS08415

33. ATP:5-fluorouridine 5-phosphotransferase
   5-Fluorouridine + ATP <-> 5-Fluorouridine monophosphate + ADP  (cytoplasm)
   Genes: WP_004151082.1 or HK48_RS11490

34. 5-fluorouridine monophosphate:diphosphate phospho-alpha-D-ribosyl-transferase
   5-Fluorouracil + H+ + 5-Phospho-alpha-D-ribose 1-diphosphate <-> 5-Fluorouridine monophosphate + Diphosphate  (cytoplasm)
   Genes: HK48_RS20705 or WP_002913213.1

35. ATP:guanidinoethyyl-methyl-phosphate phosphotransferase
   ATP + Guanidinoethyl methyl phosphate <-> ADP + H+ + N-Phosphoguanidinoethyl methyl phosphate  (cytoplasm)
   Genes: HK48_RS16885

36. 4-Hydroxybenzoylformate carboxy-lyase
   4-Hydroxybenzoylformate + H+ <-> 4-Hydroxybenzaldehyde (iJN746) + CO2  (cytoplasm)
   Genes: HK48_RS24710 or HK48_RS08425

37. Trichloroethanol:NAD+ Oxidoreductase, EC 1.1.1.1
   Chloral Hydrate + H+ + NADH -> Trichloroethanol + H2O + NAD+  (cytoplasm)
   Genes: WP_004151164.1 or WP_004151427.1 or WP_020314595.1 or HK48_RS17320 or HK48_RS17455 or HK48_RS23590 or HK48_RS14290 or WP_002904422.1 or HK48_RS14560 or WP_004151585.1 or WP_002886990.1 or HK48_RS13370 or WP_002901714.1 or HK48_RS0128105 or WP_002901258.1

38. 4-Hydroxymethylsalicylaldehyde: NAD+ Oxidoreductase
   2-Hydroxy-4-hydroxymethyl-benzaldehyde + H2O + NAD+ <-> 4-Hydroxymethylsalicylate + 2 H+ + NADH  (cytoplasm)
   Genes: HK48_RS24315 or HK48_RS02665 or WP_002905425.1 or WP_002913227.1 or WP_002920570.1

39. 1-Hydroxy-2-naphthaldehyde: NAD+ Oxidoreductase
   1-Hydroxy-2-naphthaldehyde + H2O + NAD+ <-> 1-Hydroxy-2-naphthoate + 2 H+ + NADH  (cytoplasm)
   Genes: WP_002905425.1 or WP_002913227.1 or WP_002920570.1 or HK48_RS24315 or HK48_RS02665

40. 2-hydroxy-6-oxocyclohexane-1-carbonyl-CoA hydrolase (decyclizing)
   6-Oxo-2-hydroxycyclohexane-1-carboxyl-CoA + H2O <-> 3-Hydroxypimelyl-CoA + H+  (cytoplasm)
   Genes: WP_009652884.1 or HK48_RS01165 or HK48_RS17805 or WP_004151123.1

41. 6-oxocyclohex-1-ene-1-carbonyl-CoA hydrolase (decyclizing)
   6-Ketoxycyclohex-1-ene-1-carboxyl-CoA + 2 H2O <-> 3-Hydroxypimelyl-CoA + H+  (cytoplasm)
   Genes: HK48_RS16385

42. 4-hydroxy-5-phenyltetrahydro-1,3-oxazin-2-one:NAD+ oxidoreductase
   4-Hydroxy-5-phenyltetrahydro-1,3-oxazin-2-one + NAD+ <-> 5-Phenyl-1,3-oxazinane-2,4-dione + H+ + NADH  (cytoplasm)
   Genes: WP_002904422.1 or HK48_RS23590 or HK48_RS17455 or HK48_RS14290 or WP_004151427.1 or HK48_RS17320 or WP_020314595.1 or WP_004151164.1 or WP_002901258.1 or HK48_RS0128105 or WP_002886990.1 or WP_002901714.1 or HK48_RS13370 or HK48_RS14560 or WP_004151585.1

43. 3-Isopropylbut-3-enoyl-CoA thioesterase
   3-Isopropylbut-3-enoyl-CoA + H2O <-> 3-Isopropylbut-3-enoic acid + CoA + 2 H+  (cytoplasm)
   Genes: HK48_RS17805 or HK48_RS01165 or WP_009652884.1 or WP_004151123.1

44. 4-isopropylbenzoate:oxygen 2,3-oxidoreductase
   H+ + NADH + O2 + p-Cumate -> cis-2,3-Dihydroxy-2,3-dihydro-p-cumate + NAD+  (cytoplasm)
   Genes: HK48_RS08415

45. 4-Isopropenyl-2-oxy-cyclohexanecarboxyl-CoA Hydrolase
   4-Isopropenyl-2-ketocyclohexane-1-carboxyl-CoA + H2O <-> 3-Isopropenylpimelyl-CoA + H+  (cytoplasm)
   Genes: HK48_RS16385

46. 2-Ketocyclohexane-1-carboxyl-CoA Hydrolase
   2-Oxocyclohexane-1-carbonyl-CoA + H2O <-> 2 H+ + Pimeloyl-CoA  (cytoplasm)
   Genes: HK48_RS17805 or HK48_RS01165 or WP_009652884.1 or WP_004151123.1

47. ATP:5-methyldeoxycytidine-5-phosphate phosphotransferase
   ATP + Deoxy-5-methylcytidylate <-> 5-Methyldeoxycytidine diphosphate + ADP  (cytoplasm)
   Genes: WP_002889306.1

48. 3-Methylsalicylaldehyde: NAD+ Oxidoreductase
   H2O + 2-Hydroxy-3-methylbenzaldehyde + NAD+ <-> 3-Methylsalicylate + 2 H+ + NADH  (cytoplasm)
   Genes: HK48_RS02665 or HK48_RS24315 or WP_002913227.1 or WP_002920570.1 or WP_002905425.1

49. narbomycin,reduced ferredoxin:oxygen oxidoreductase (pikromycin-forming)
   H+ + NADPH + Narbomycin + O2 -> H2O + NADP+ + Pikromycin  (cytoplasm)
   Genes: WP_004151384.1

50. 1-Naphthaldehyde: NAD+ Oxidoreductase
   1-Naphthaldehyde + H2O + NAD+ <-> alpha-Naphthoic acid + 2 H+ + NADH  (cytoplasm)
   Genes: HK48_RS02665 or HK48_RS24315 or WP_002913227.1 or WP_002920570.1 or WP_002905425.1

51. 1-Naphthoate Reductase
   alpha-Naphthoic acid + H+ + NADH + O2 -> cis-1,2-Dihydroxy-1,2-dihydro-8-carboxynaphthalene + NAD+  (cytoplasm)
   Genes: HK48_RS08415

52. 2-Naphthaldehyde: NAD+ Oxidoreductase
   2-Naphthaldehyde + H2O + NAD+ <-> beta-Naphthoic acid + 2 H+ + NADH  (cytoplasm)
   Genes: HK48_RS24315 or HK48_RS02665 or WP_002905425.1 or WP_002920570.1 or WP_002913227.1

53. 6-Oxo-2-hydroxy-7-(4-chlorophenyl)-3,8,8-trichloroocta-2E,4E,7E-trienoate hydrolase
   6-Oxo-2-hydroxy-7-(4-chlorophenyl)-3,8,8-trichloroocta-2E,4E,7E- trienoate + H2O <-> 2-(4-Chlorophenyl)-3,3-dichloropropenoate + H+ + 2-Hydroxy-3-chloropenta-2,4-dienoate  (cytoplasm)
   Genes: HK48_RS16385

54. o-Toluate Reductase
   2-Methylbenzoic acid + H+ + NADH + O2 -> 1,2-Dihydroxy-6-methylcyclohexa-3,5-dienecarboxylate + NAD+  (cytoplasm)
   Genes: HK48_RS08415

55. Penicillin hydrolase
   H2O + Penicillin <-> H+ + Penicilloic acid  (cytoplasm)
   Genes: HK48_RS01025 or HK48_RS04775 or HK48_RS03230

56. Penicillin G Hydrolase
   H2O + Penicillin G -> Benzylpenicilloic acid + H+  (cytoplasm)
   Genes: HK48_RS03230 or HK48_RS04775 or HK48_RS01025

57. Paraoxon Hydrolase
   H2O + Paraoxon <-> 4-nitrophenolate + Diethylphosphoric acid + H+  (cytoplasm)
   Genes: WP_002923203.1 or HK48_RS10555

58. Parathion Hydrolase
   H2O + Parathion <-> 4-nitrophenolate + Diethylthiophosphoric acid + H+  (cytoplasm)
   Genes: HK48_RS10555 or WP_002923203.1

59. 2-phenyl-1,3-propanediol monocarbamate:NAD+ oxidoreductase
   2-Phenyl-1,3-propanediol monocarbamate + NAD+ <-> 3-Carbamoyl-2-phenylpropionaldehyde + H+ + NADH  (cytoplasm)
   Genes: WP_002904422.1 or HK48_RS17455 or HK48_RS23590 or HK48_RS14290 or WP_004151427.1 or HK48_RS17320 or WP_020314595.1 or WP_004151164.1 or WP_002901258.1 or HK48_RS0128105 or HK48_RS13370 or WP_002886990.1 or WP_002901714.1 or WP_004151585.1 or HK48_RS14560

60. Styrene-oxide isomerase
   Styrene oxide <-> phenylacetaldehyde  (cytoplasm)
   Genes: WP_002915711.1

61. Styrene Reductase
   H+ + NADH + O2 + Styrene -> NAD+ + Styrene cis-glycol  (cytoplasm)
   Genes: HK48_RS08415

62. 1,2,4-Trichlorobenzene Reductase
   H+ + NADH + O2 + Trichlorobenzene A -> NAD+ + 3,4,6-Trichloro-cis-1,2-dihydroxycyclohexa-3,5-diene  (cytoplasm)
   Genes: HK48_RS08415

63. trans-3-Chloro-2-propene-1-ol:NAD+ oxidoreductase
   NAD+ + trans-3-Chloro-2-propene-1-ol <-> H+ + NADH + trans-3-Chloroallyl aldehyde  (cytoplasm)
   Genes: WP_004151585.1 or HK48_RS14560 or HK48_RS13370 or WP_002886990.1 or WP_002901714.1 or HK48_RS0128105 or WP_002901258.1 or WP_004151164.1 or WP_004151427.1 or WP_020314595.1 or HK48_RS17320 or HK48_RS17455 or HK48_RS23590 or HK48_RS14290 or WP_002904422.1

64. toluene, ferredoxin:oxygen oxidoreductase
   Hydroxymethylbenzene|Phenylcarbinol|Phenylmethanol|Benzenemethanol|alpha-Hydroxytoluene|Benzyl alcohol + Oxidized ferredoxin + H2O <-> Reduced ferredoxin + O2 + Toluene  (cytoplasm)
   Genes: WP_004151219.1

65. 6-thioinosine 5-monophosphate:NAD+ oxidoreductase
   6-Thioinosine 5-monophosphate + H2O + NAD+ <-> 6-Thioxanthine 5-monophosphate + H+ + NADH  (cytoplasm)
   Genes: WP_004151980.1

66. toluene-4-sulfonate,NADH:oxygen oxidoreductase (3,4-hydroxylating, sulfite-forming)
   NADH + O2 + Toluene-4-sulfonate -> 4-Methylcatechol + NAD+ + Sulfite  (cytoplasm)
   Genes: HK48_RS08415

67. Toluate Reductase
   H+ + NADPH + O2 + Toluate -> cis-1,2-Dihydroxy-4-methylcyclohexa-3,5-diene-1-carboxylate + NADP+  (cytoplasm)
   Genes: HK48_RS08415

68. ATP:viomycin O-phosphotransferase
   ATP + Viomycin <-> ADP + H+ + O-Phosphoviomycin  (cytoplasm)
   Genes: WP_002884819.1 or HK48_RS12740

Subsystem: Xenobiotics metabolism